One subsystem of Azotobacter vinelandii CA (jmcamza/biotech-strains-gems), a genome-scale metabolic model of Azotobacter vinelandii CA: 105 reactions and 12 genes.
The model file names no subsystems; reactions are grouped by the subsystem or pathway that their identifiers have in BiGG, VMH, KEGG or MetaCyc, so a group may be only a fragment of its pathway.

1. 3 hydroxyphenylacetic acid transport via diffusion extracellular to periplasm
   3 Hydroxyphenylacetic acid [extracellular space] ⇌ 3 Hydroxyphenylacetic acid [periplasm]
   Genes: WP_012699243.1

2. LalaDgluMdap (tripeptide) transport via diffusion (extracellular to periplasm)
   L-alanine-D-glutamate-meso-2,6-diaminoheptanedioate [extracellular space] ⇌ L-alanine-D-glutamate-meso-2,6-diaminoheptanedioate [periplasm]

3. Cisaconitat transport via diffusion extracellular to periplasm
   Cis-Aconitate [extracellular space] ⇌ Cis-Aconitate [periplasm]
   Genes: ACZ5DL_RS00565 [WP_012703354_1]

4. Acetate transport via diffusion (extracellular to periplasm)
   Acetate [extracellular space] ⇌ Acetate [periplasm]
   Genes: ACZ5DL_RS12750 [WP_012700919_1] or lptF [WP_012703327_1]

5. Adenine transport via diffusion (extracellular to periplasm)
   Adenine [extracellular space] ⇌ Adenine [periplasm]

6. Alpha-ketoglutarate transport via diffusion (extracellular to periplasm)
   2-Oxoglutarate [extracellular space] ⇌ 2-Oxoglutarate [periplasm]

7. AMP transport via diffusion (extracellular to periplasm)
   AMP [extracellular space] ⇌ AMP [periplasm]

8. L-arginine transport via diffusion (extracellular to periplasm)
   L-Arginine [extracellular space] ⇌ L-Arginine [periplasm]
   Genes: ACZ5DL_RS07715 [WP_012701934_1]

9. L-aspartate transport via diffusion (extracellular to periplasm)
   L-Aspartate [extracellular space] ⇌ L-Aspartate [periplasm]

10. Butanesulfonate transport via diffusion (extracellular to periplasm)
   Butanesulfonate [extracellular space] ⇌ Butanesulfonate [periplasm]
   Genes: ACZ5DL_RS12750 [WP_012700919_1] or lptF [WP_012703327_1]

11. Butyrate transport via diffusion (extracellular to periplasm)
   Butyrate (n-C4:0) [extracellular space] ⇌ Butyrate (n-C4:0) [periplasm]
   Genes: ACZ5DL_RS12750 [WP_012700919_1] or lptF [WP_012703327_1]

12. Calcium (Ca+2) transport via diffusion (extracellular to periplasm), EC 3.6.3.8
   Calcium [extracellular space] ⇌ Calcium [periplasm]
   Genes: ACZ5DL_RS12750 [WP_012700919_1] or lptF [WP_012703327_1]

13. Cadmium (Cd+2) transport via diffusion (extracellular to periplasm)
   Cadmium [extracellular space] ⇌ Cadmium [periplasm]
   Genes: ACZ5DL_RS12750 [WP_012700919_1] or lptF [WP_012703327_1]

14. Citrate transport via diffusion (extracellular to periplasm)
   Citrate [extracellular space] ⇌ Citrate [periplasm]
   Genes: ACZ5DL_RS00565 [WP_012703354_1]

15. Chloride (Cl-1) transport via diffusion (extracellular to periplasm)
   Chloride [extracellular space] ⇌ Chloride [periplasm]
   Genes: ACZ5DL_RS12750 [WP_012700919_1] or lptF [WP_012703327_1]

16. CMP transport via diffusion (extracellular to periplasm)
   CMP [extracellular space] ⇌ CMP [periplasm]

17. CO2 transport via diffusion (extracellular to periplasm)
   CO2 [extracellular space] ⇌ CO2 [periplasm]
   Genes: ACZ5DL_RS12750 [WP_012700919_1] or lptF [WP_012703327_1]

18. Cobalt (Co+2) transport via diffusion (extracellular to periplasm)
   Co2+ [extracellular space] ⇌ Co2+ [periplasm]
   Genes: ACZ5DL_RS12750 [WP_012700919_1] or lptF [WP_012703327_1]

19. Copper (Cu+2) transport via diffusion (extracellular to periplasm)
   Cu2+ [extracellular space] ⇌ Cu2+ [periplasm]
   Genes: ACZ5DL_RS12750 [WP_012700919_1] or lptF [WP_012703327_1]

20. Copper (Cu+1) transport via diffusion (extracellular to periplasm)
   Cu+ [extracellular space] ⇌ Cu+ [periplasm]
   Genes: ACZ5DL_RS12750 [WP_012700919_1] or lptF [WP_012703327_1]

21. Cytidine transport via diffusion (extracellular to periplasm)
   Cytidine [extracellular space] ⇌ Cytidine [periplasm]

22. DAMP transport via diffusion (extracellular to periplasm)
   DAMP [extracellular space] ⇌ DAMP [periplasm]

23. D-arabinose transport via diffusion (extracellular to periplasm)
   D Arabinose [extracellular space] ⇌ D Arabinose [periplasm]
   Genes: WP_012699243.1

24. Decanoate transport via diffusion (extracellular to periplasm)
   Decanoate (n-C10:0) [extracellular space] ⇌ Decanoate (n-C10:0) [periplasm]

25. DCMP transport via diffusion (extracellular to periplasm)
   DCMP [extracellular space] ⇌ DCMP [periplasm]

26. DGMP transport via diffusion (extracellular to periplasm)
   DGMP [extracellular space] ⇌ DGMP [periplasm]

27. Deoxyguanosine transport via diffusion (extracellular to periplasm)
   Deoxyguanosine [extracellular space] ⇌ Deoxyguanosine [periplasm]

28. D-lactate transport via diffusion (extracellular to periplasm)
   D-Lactate [extracellular space] ⇌ D-Lactate [periplasm]

29. DTMP transport via diffusion (extracellular to periplasm)
   DTMP [extracellular space] ⇌ DTMP [periplasm]

30. Ethanolamine transport via diffusion (extracellular)
   Ethanolamine [extracellular space] ⇌ Ethanolamine [periplasm]

31. Ethanesulfonate transport via diffusion (extracellular to periplasm)
   Ethanesulfonate [extracellular space] ⇌ Ethanesulfonate [periplasm]
   Genes: ACZ5DL_RS12750 [WP_012700919_1] or ACZ5DL_RS08820 [WP_012701714_1] or lptF [WP_012703327_1]

32. Ethanol transport via diffusion (extracellular to periplasm)
   Ethanol [extracellular space] ⇌ Ethanol [periplasm]
   Genes: ACZ5DL_RS12750 [WP_012700919_1] or lptF [WP_012703327_1]

33. Iron (II) transport via diffusion (extracellular to periplasm)
   Fe2+ [extracellular space] ⇌ Fe2+ [periplasm]
   Genes: ACZ5DL_RS12750 [WP_012700919_1] or lptF [WP_012703327_1]

34. Iron (III) transport via diffusion (extracellular to periplasm)
   Fe3+ [extracellular space] ⇌ Fe3+ [periplasm]
   Genes: ACZ5DL_RS12750 [WP_012700919_1] or lptF [WP_012703327_1]

35. Formate transport via diffusion (extracellular to periplasm)
   Formate [extracellular space] ⇌ Formate [periplasm]
   Genes: ACZ5DL_RS12750 [WP_012700919_1] or lptF [WP_012703327_1]

36. D-fructose transport via diffusion (extracellular to periplasm)
   D-Fructose [extracellular space] ⇌ D-Fructose [periplasm]

37. Fumarate transport via diffusion (extracellular to periplasm)
   Fumarate [extracellular space] ⇌ Fumarate [periplasm]

38. Beta D-galactose transport via diffusion (extracellular to periplasm)
   Beta D-Galactose [extracellular space] ⇌ Beta D-Galactose [periplasm]

39. D-galactonate transport via diffusion (extracellular to periplasm)
   D-Galactonate [extracellular space] ⇌ D-Galactonate [periplasm]

40. D-galactarte transport via diffusion (extracellular to periplasm)
   D-Galactarate [extracellular space] ⇌ D-Galactarate [periplasm]

41. D-galacturonate transport via diffusion (extracellular to periplasm)
   D-Galacturonate [extracellular space] ⇌ D-Galacturonate [periplasm]
   Genes: ACZ5DL_RS12750 [WP_012700919_1] or lptF [WP_012703327_1]

42. D-glucarate transport via diffusion (extracellular to periplasm)
   D-Glucarate [extracellular space] ⇌ D-Glucarate [periplasm]

43. Glucose transport via diffusion (extracellular to periplasm)
   D-Glucose [extracellular space] ⇌ D-Glucose [periplasm]
   Genes: ACZ5DL_RS24650 [WP_012703464_1] or WP_050764411.1

44. D-glucuronat transport via diffusion (extracellular to periplasm)
   D-Glucuronate [extracellular space] ⇌ D-Glucuronate [periplasm]
   Genes: ACZ5DL_RS12750 [WP_012700919_1] or lptF [WP_012703327_1]

45. Glyceraldehyde transport via diffusion (extracellular to periplasm)
   D-Glyceraldehyde [extracellular space] ⇌ D-Glyceraldehyde [periplasm]

46. Glycerol-3-phosphate transport via diffusion (extracellular to periplasm)
   Glycerol 3-phosphate [extracellular space] ⇌ Glycerol 3-phosphate [periplasm]

47. D-glycerate transport via diffusion (extracellular to periplasm)
   (R)-Glycerate [extracellular space] ⇌ (R)-Glycerate [periplasm]

48. Glycerol transport via diffusion (extracellular to periplasm)
   Glycerol [extracellular space] ⇌ Glycerol [periplasm]
   Genes: ACZ5DL_RS12750 [WP_012700919_1] or lptF [WP_012703327_1]

49. GMP transport via diffusion (extracellular to periplasm)
   GMP [extracellular space] ⇌ GMP [periplasm]

50. Guanosine transport via diffusion (extracellular to periplasm)
   Guanosine [extracellular space] ⇌ Guanosine [periplasm]

51. H2O transport via diffusion (extracellular to periplasm)
   H2O [extracellular space] ⇌ H2O [periplasm]
   Genes: ACZ5DL_RS12750 [WP_012700919_1] or ACZ5DL_RS10760 [WP_012701325_1] or lptF [WP_012703327_1] (can also be spontaneous)

52. Hydrogen transport via diffusion (extracellular to periplasm)
   H2 [extracellular space] ⇌ H2 [periplasm]
   Genes: ACZ5DL_RS12750 [WP_012700919_1] or lptF [WP_012703327_1]

53. 3-hydroxycinnamic acid transport via diffusion (extracellular to periplasm)
   3-hydroxycinnamic acid [extracellular space] ⇌ 3-hydroxycinnamic acid [periplasm]

54. L-histidine transport via diffusion (extracellular to periplasm)
   L-Histidine [extracellular space] ⇌ L-Histidine [periplasm]

55. 3-(3-hydroxyphenyl)propionate transport via diffusion (extracellular to periplasm)
   3-(3-hydroxy-phenyl)propionate [extracellular space] ⇌ 3-(3-hydroxy-phenyl)propionate [periplasm]

56. Proton transport via diffusion (extracellular to periplasm)
   H+ [extracellular space] ⇌ H+ [periplasm]
   Genes: ACZ5DL_RS12750 [WP_012700919_1] or lptF [WP_012703327_1]

57. Hypoxanthine transport via diffusion (extracellular to periplasm)
   Hypoxanthine [extracellular space] ⇌ Hypoxanthine [periplasm]
   Genes: ACZ5DL_RS12750 [WP_012700919_1] or lptF [WP_012703327_1]

58. Citrate transport via diffusion extracellular to periplasm
   Isocitrate [extracellular space] ⇌ Isocitrate [periplasm]
   Genes: ACZ5DL_RS00565 [WP_012703354_1]

59. L-isoleucine transport via diffusion (extracellular to periplasm)
   L-Isoleucine [extracellular space] ⇌ L-Isoleucine [periplasm]
   Genes: ACZ5DL_RS12750 [WP_012700919_1] or lptF [WP_012703327_1]

60. IMP transport via diffusion (extracellular to periplasm)
   IMP [extracellular space] ⇌ IMP [periplasm]

61. Isethionate transport via diffusion (extracellular to periplasm)
   Isethionic acid [extracellular space] ⇌ Isethionic acid [periplasm]
   Genes: ACZ5DL_RS12750 [WP_012700919_1] or ACZ5DL_RS08820 [WP_012701714_1] or lptF [WP_012703327_1]

62. Potassium transport via diffusion (extracellular to periplasm)
   Potassium [extracellular space] ⇌ Potassium [periplasm]
   Genes: ACZ5DL_RS12750 [WP_012700919_1] or lptF [WP_012703327_1]

63. L-leucine transport via diffusion (extracellular to periplasm)
   L-Leucine [extracellular space] ⇌ L-Leucine [periplasm]
   Genes: ACZ5DL_RS12750 [WP_012700919_1] or lptF [WP_012703327_1]

64. L-lactate transport via diffusion (extracellular to periplasm)
   L-Lactate [extracellular space] ⇌ L-Lactate [periplasm]

65. L-lysine transport via diffusion (extracellular to periplasm)
   L-Lysine [extracellular space] ⇌ L-Lysine [periplasm]
   Genes: ACZ5DL_RS12750 [WP_012700919_1] or ACZ5DL_RS07715 [WP_012701934_1] or lptF [WP_012703327_1]

66. Malate transport via diffusion (extracellular to periplasm)
   L-Malate [extracellular space] ⇌ L-Malate [periplasm]

67. Melibiose transport via diffusion (extracellular to periplasm)
   Melibiose [extracellular space] ⇌ Melibiose [periplasm]

68. Methanol transport via diffusion (extracellular to periplasm)
   Methanol [extracellular space] ⇌ Methanol [periplasm]
   Genes: ACZ5DL_RS12750 [WP_012700919_1] or lptF [WP_012703327_1]

69. Magnesium (Mg+2) transport via diffusion (extracellular to periplasm)
   Magnesium [extracellular space] ⇌ Magnesium [periplasm]
   Genes: ACZ5DL_RS12750 [WP_012700919_1] or lptF [WP_012703327_1]

70. Manganese (Mn+2) transport via diffusion (extracellular to periplasm)
   Mn2+ [extracellular space] ⇌ Mn2+ [periplasm]
   Genes: ACZ5DL_RS12750 [WP_012700919_1] or lptF [WP_012703327_1]

71. Molybdate transport via diffusion (extracellular to periplasm)
   Molybdate [extracellular space] ⇌ Molybdate [periplasm]
   Genes: ACZ5DL_RS12750 [WP_012700919_1] or lptF [WP_012703327_1]

72. Methanesulfonate transport via diffusion (extracellular to periplasm)
   Methanesulfonate [extracellular space] ⇌ Methanesulfonate [periplasm]
   Genes: ACZ5DL_RS12750 [WP_012700919_1] or ACZ5DL_RS08820 [WP_012701714_1] or lptF [WP_012703327_1]

73. Sodium transport via diffusion (extracellular to periplasm)
   Sodium [extracellular space] ⇌ Sodium [periplasm]
   Genes: ACZ5DL_RS12750 [WP_012700919_1] or lptF [WP_012703327_1]

74. Ammonia transport via diffusion (extracellular to periplasm)
   Ammonium [extracellular space] ⇌ Ammonium [periplasm]
   Genes: ACZ5DL_RS12750 [WP_012700919_1] or lptF [WP_012703327_1] (can also be spontaneous)

75. Nickel transport via diffusion (extracellular to periplasm)
   Nickel [extracellular space] ⇌ Nickel [periplasm]
   Genes: ACZ5DL_RS12750 [WP_012700919_1] or lptF [WP_012703327_1]

76. Nitrite transport via diffusion (extracellular to periplasm)
   Nitrite [extracellular space] ⇌ Nitrite [periplasm]
   Genes: ACZ5DL_RS12750 [WP_012700919_1] or lptF [WP_012703327_1]

77. Nitrate transport via diffusion (extracellular to periplasm)
   Nitrate [extracellular space] ⇌ Nitrate [periplasm]
   Genes: ACZ5DL_RS12750 [WP_012700919_1] or lptF [WP_012703327_1]

78. Oxaloacetate transport via diffusion extracellular to periplasm, EC 5.3.2.2
   Oxaloacetate [extracellular space] ⇌ Oxaloacetate [periplasm]

79. Octanoate transport via diffusion (extracellular to periplasm)
   Octanoate (n-C8:0) [extracellular space] ⇌ Octanoate (n-C8:0) [periplasm]

80. Orotate transport via diffusion (extracellular to periplasm)
   Orotate [extracellular space] ⇌ Orotate [periplasm]

81. L-phenylalanine transport via diffusion (extracellular to periplasm)
   L-Phenylalanine [extracellular space] ⇌ L-Phenylalanine [periplasm]

82. Phosphate transport via diffusion (extracellular to periplasm)
   Phosphate [extracellular space] ⇌ Phosphate [periplasm]
   Genes: ACZ5DL_RS12750 [WP_012700919_1] or lptF [WP_012703327_1]

83. Propionate transport via diffusion
   Propionate (n-C3:0) [extracellular space] ⇌ Propionate (n-C3:0) [periplasm]
   Genes: ACZ5DL_RS12750 [WP_012700919_1] or lptF [WP_012703327_1]

84. 3-phenylpropionate transport via diffusion (extracellular to periplasm)
   Phenylpropanoate [extracellular space] ⇌ Phenylpropanoate [periplasm]

85. L-Prolinylglycine transport via diffusion (extracellular to periplasm)
   L-Prolinylglycine [extracellular space] ⇌ L-Prolinylglycine [periplasm]

86. Putrescine transport via diffusion (extracellular to periplasm)
   Putrescine [extracellular space] ⇌ Putrescine [periplasm]

87. Pyruvate transport via diffusion (extracellular to periplasm)
   Pyruvate [extracellular space] ⇌ Pyruvate [periplasm]
   Genes: ACZ5DL_RS12750 [WP_012700919_1] or lptF [WP_012703327_1]

88. Raffinose transport transport via diffusion extracellular to periplasm
   Raffinose [extracellular space] ⇌ Raffinose [periplasm]
   Genes: WP_012699243.1

89. Ribose transport via diffusion (extracellular to periplasm)
   D-Ribose [extracellular space] ⇌ D-Ribose [periplasm]

90. Sulfate transport via diffusion (extracellular to periplasm)
   Sulfate [extracellular space] ⇌ Sulfate [periplasm]
   Genes: ACZ5DL_RS12750 [WP_012700919_1] or lptF [WP_012703327_1]

91. Sucrose transport transport via diffusion (extracellular to periplasm)
   Sucrose [extracellular space] ⇌ Sucrose [periplasm]
   Genes: ACZ5DL_RS24055 [WP_012703581_1]

92. Sucrose transport via permease
   Sucrose [periplasm] → Sucrose [cytosol]
   Genes: ACZ5DL_RS23925 [WP_012703608_1]

93. Sulfoaceate transport via diffusion (extracellular to periplasm)
   Sulfoacetate [extracellular space] ⇌ Sulfoacetate [periplasm]
   Genes: ACZ5DL_RS12750 [WP_012700919_1] or lptF [WP_012703327_1]

94. D-tartrate transport via diffusion (extracellular to periplasm)
   D-tartrate [extracellular space] ⇌ D-tartrate [periplasm]

95. Taurine transport via diffusion (extracellular to periplasm)
   Taurine [extracellular space] ⇌ Taurine [periplasm]
   Genes: ACZ5DL_RS12750 [WP_012700919_1] or ACZ5DL_RS08820 [WP_012701714_1] or lptF [WP_012703327_1]

96. Thymidine transport via diffusion (extracellular to periplasm)
   Thymidine [extracellular space] ⇌ Thymidine [periplasm]

97. L-threonine transport via diffusion (extracellular to periplasm)
   L-Threonine [extracellular space] ⇌ L-Threonine [periplasm]

98. Thiosulfate transport via diffusion (extracellular to periplasm)
   Thiosulfate [extracellular space] ⇌ Thiosulfate [periplasm]
   Genes: ACZ5DL_RS12750 [WP_012700919_1] or lptF [WP_012703327_1]

99. L-tyrosine transport via diffusion (extracellular to periplasm)
   L-Tyrosine [extracellular space] ⇌ L-Tyrosine [periplasm]
   Genes: ACZ5DL_RS04810 [WP_012702518_1]

100. UMP transport via diffusion (extracellular to periplasm)
   UMP [extracellular space] ⇌ UMP [periplasm]

101. L-valine transport via diffusion (extracellular to periplasm)
   L-Valine [extracellular space] ⇌ L-Valine [periplasm]
   Genes: ACZ5DL_RS12750 [WP_012700919_1] or lptF [WP_012703327_1]

102. XMP transport via diffusion (extracellular to periplasm)
   Xanthosine 5'-phosphate [extracellular space] ⇌ Xanthosine 5'-phosphate [periplasm]

103. Xanthosine transport via diffusion (extracellular to periplasm)
   Xanthosine [extracellular space] ⇌ Xanthosine [periplasm]

104. D-xylose transport via diffusion (extracellular to periplasm)
   D-Xylose [extracellular space] ⇌ D-Xylose [periplasm]

105. Zinc (Zn+2) transport via diffusion (extracellular to periplasm)
   Zinc [extracellular space] ⇌ Zinc [periplasm]
   Genes: ACZ5DL_RS12750 [WP_012700919_1] or lptF [WP_012703327_1]

Subsystem: Transport, Outer Membrane Porin